Metabolite Repair in an organism or community that the file does not name
Subsystem of SRR9274852.asm1 (Gibbons-Lab/2021_microbiome_course_data), a genome-scale metabolic model of an organism or community that the file does not name. It holds 8 reactions and 1 gene.
The model file names no subsystems; reactions are grouped by the subsystem or pathway that their identifiers have in BiGG, VMH, KEGG or MetaCyc, so a group may be only a fragment of its pathway.

- H2O + NADH → (R)-NADHX in the cytosol. NADH hydratase, encoded by k141_26_79 (can also be spontaneous).
- Adenosine 5'-(3-{5-[(2S)-5-carbamoyl-2-hydroxy-3,4-dihydropyridin-1-yl]-5-deoxy-?-D-ribofuranosyl} dihydrogen diphosphate) ⇌ (R)-NADHX in the cytosol. NADHX epimerase, no gene assigned.
- H2O + NADH → Adenosine 5'-(3-{5-[(2S)-5-carbamoyl-2-hydroxy-3,4-dihydropyridin-1-yl]-5-deoxy-?-D-ribofuranosyl} dihydrogen diphosphate) in the cytosol. NADH hydratase, encoded by k141_26_79 (can also be spontaneous).
- ADP + Adenosine 5'-(3-{5-[(2S)-5-carbamoyl-2-hydroxy-3,4-dihydropyridin-1-yl]-5-deoxy-?-D-ribofuranosyl} dihydrogen diphosphate) → AMP + H+ + NADH + Phosphate in the cytosol. NADHX dehydratase, no gene assigned.
- H2O + NADPH → (R)-NADPHX in the cytosol. NADPH hydratase, encoded by k141_26_79 (can also be spontaneous).
- (R)-NADPHX ⇌ (S)-NADPHX in the cytosol. NADPHX epimerase, no gene assigned.
- ADP + (S)-NADPHX → AMP + H+ + NADPH + Phosphate in the cytosol. NADPHX dehydratase, no gene assigned.
- H2O + NADPH → (S)-NADPHX in the cytosol. NADPH hydratase, encoded by k141_26_79 (can also be spontaneous).